Transport, extracellular in an organism or community that the file does not name (part 3 of 9)
Subsystem of recon2 (opencobra/cobratoolbox), a genome-scale metabolic model of an organism or community that the file does not name. It holds 1472 reactions and 242 genes.

252. chloride transport via formate countertransport (CLFORtex)
   chloride [extracellular space] + 2 formate [cytosol] -> chloride [cytosol] + 2 formate [extracellular space]
   Genes: HGNC:8818

253. glycine reversible transport via sodium and chloride symport (2:1:1) (GLYt7_211_r)
   chloride [extracellular space] + glycine [extracellular space] + 2 sodium(1+) [extracellular space] <-> chloride [cytosol] + glycine [cytosol] + 2 sodium(1+) [cytosol]
   Genes: HGNC:11056

254. bicarbonate transport (Cl-/HCO3- exchange) (HCO3_CLt)
   chloride [cytosol] + hydrogencarbonate [extracellular space] <-> chloride [extracellular space] + hydrogencarbonate [cytosol]
   Genes: HGNC:11027 or HGNC:11028 or HGNC:11029 or HGNC:11035

255. chloride transport via bicarbonate countertransport (2:1) (CLHCO3tex2)
   2 chloride [extracellular space] + hydrogencarbonate [cytosol] -> 2 chloride [cytosol] + hydrogencarbonate [extracellular space]
   Genes: HGNC:14472

256. K+-Cl- cotransporter (NH4+) (KCC2t)
   chloride [extracellular space] + ammonium [extracellular space] <-> chloride [cytosol] + ammonium [cytosol]
   Genes: HGNC:10913 or HGNC:10914 or HGNC:10915

257. K+-Cl- cotransport (KCCt)
   chloride [extracellular space] + potassium(1+) [extracellular space] <-> chloride [cytosol] + potassium(1+) [cytosol]
   Genes: HGNC:10913 or HGNC:10914 or HGNC:10915 or HGNC:13818

258. bicarbonate transport (HCl/NaHCO3 exchange) (NAHCO3_HCLt)
   chloride [cytosol] + H+ [cytosol] + hydrogencarbonate [extracellular space] + sodium(1+) [extracellular space] <-> chloride [extracellular space] + H+ [extracellular space] + hydrogencarbonate [cytosol] + sodium(1+) [cytosol]
   Genes: HGNC:11034 or HGNC:13811

259. chloride transport via iodide countertransport (CLI2tex)
   chloride [extracellular space] + 2 iodide [cytosol] -> chloride [cytosol] + 2 iodide [extracellular space]
   Genes: HGNC:8818

260. Na+-K+-Cl- cotransport (NH4+) (NKCC2t)
   2 chloride [extracellular space] + sodium(1+) [extracellular space] + ammonium [extracellular space] <-> 2 chloride [cytosol] + sodium(1+) [cytosol] + ammonium [cytosol]
   Genes: HGNC:10910 or HGNC:10911

261. Na+-K+-Cl- cotransport (NKCCt)
   2 chloride [extracellular space] + potassium(1+) [extracellular space] + sodium(1+) [extracellular space] <-> 2 chloride [cytosol] + potassium(1+) [cytosol] + sodium(1+) [cytosol]
   Genes: HGNC:10910 or HGNC:10911

262. sulfate transport via chloride countertransport (2:1) (SO4CLtex2)
   chloride [cytosol] + 2 sulfate [extracellular space] -> chloride [extracellular space] + 2 sulfate [cytosol]
   Genes: HGNC:14472

263. chloride transport via hydroxide countertransport (2:1) (CLOHtex2)
   2 chloride [extracellular space] + H2O [cytosol] -> 2 chloride [cytosol] + H2O [extracellular space]
   Genes: HGNC:14472

264. glycine reversible transport via sodium and chloride symport (3:1:1) (GLYt7_311_r)
   chloride [extracellular space] + glycine [extracellular space] + 3 sodium(1+) [extracellular space] <-> chloride [cytosol] + glycine [cytosol] + 3 sodium(1+) [cytosol]
   Genes: HGNC:11051

265. hydrolysis of glycylycine for uptake (GLYGLYCNc)
   glycylglycine + H2O <-> 2 glycine  (cytosol)
   Genes: HGNC:20675 or HGNC:24437

266. hydrolysis of Glycylleucine in the small intestine for cellular uptake (GLYLEUHYDROc), EC 3.4.11.2
   Glycylleucine + H2O <-> glycine + L-leucine  (cytosol)
   Genes: HGNC:24437 or HGNC:3002

267. hydrolysis of Prolylglycine in the small intestine for cellular uptake (GLYPROPRO1c), EC 3.4.13.18
   Gly-Pro + H2O <-> glycine + L-proline  (cytosol)
   Genes: HGNC:8840

268. Hydrolysis of glycylsarcosine for uptake (GLYSARCNc)
   Glycylsarcosine + H2O <-> glycine + sarcosine  (cytosol)
   Genes: HGNC:2073

269. hydrolysis of glycylproline in the small intestine for cellular uptake (PROGLYPRO1c)
   H2O + L-prolylglycine <-> glycine + L-proline  (cytosol)
   Genes: HGNC:8840

270. hydrolysis of leucylglycine (LEUGLYHYc), EC 3.4.11.1
   H2O + Leucylglycine <-> glycine + L-leucine  (cytosol)

271. D-alanine/glycine reversible exchange (ALADGLYexR)
   D-alanine [extracellular space] + glycine [cytosol] <-> D-alanine [cytosol] + glycine [extracellular space]
   Genes: HGNC:11026 and HGNC:11058

272. L-alanine/glutamine reversible exchange (ALADGLNexR)
   D-alanine [extracellular space] + L-glutamine [cytosol] <-> D-alanine [cytosol] + L-glutamine [extracellular space]
   Genes: HGNC:11026 and HGNC:11058

273. D-alanine transport via proton symport (DALAt2r)
   D-alanine [extracellular space] + H+ [extracellular space] <-> D-alanine [cytosol] + H+ [cytosol]
   Genes: HGNC:18761

274. exit of D-alanine from the enterocytes (ALA-DTDe)
   D-alanine [cytosol] -> D-alanine [extracellular space]

275. L-alanine/glutamine reversible exchange (ALAGLNexR)
   L-alanine [extracellular space] + L-glutamine [cytosol] <-> L-alanine [cytosol] + L-glutamine [extracellular space]
   Genes: HGNC:11026 and HGNC:11058

276. Hydrolysis of Alanylalanine (ALAALACNc)
   D-alanyl-D-alanine + H2O <-> 2 L-alanine  (cytosol)
   Genes: HGNC:20675 or HGNC:24437

277. L-alanine/glycine reversible exchange (ALAGLYexR)
   L-alanine [extracellular space] + glycine [cytosol] <-> L-alanine [cytosol] + glycine [extracellular space]
   Genes: HGNC:11026 and HGNC:11058

278. L-alanine reversible transport via proton symport (ALAt2r)
   L-alanine [extracellular space] + H+ [extracellular space] <-> L-alanine [cytosol] + H+ [cytosol]
   Genes: HGNC:18761 or HGNC:18762

279. Alanine transport (Na, H coupled) (ALAtN1)
   L-alanine [extracellular space] + H+ [cytosol] + 2 sodium(1+) [extracellular space] <-> L-alanine [cytosol] + H+ [extracellular space] + 2 sodium(1+) [cytosol]
   Genes: HGNC:18044 or HGNC:18070

280. L-alanine/L-asparagine Na-dependent exchange (Asn-L in) (ASNALANaEx)
   L-alanine [cytosol] + L-asparagine [extracellular space] + sodium(1+) [extracellular space] -> L-alanine [extracellular space] + L-asparagine [cytosol] + sodium(1+) [cytosol]
   Genes: HGNC:10943

281. L-alanine/L-asparagine Na-dependent exchange (Ala-L in) (ALAASNNaEx)
   L-alanine [extracellular space] + L-asparagine [cytosol] + sodium(1+) [extracellular space] -> L-alanine [cytosol] + L-asparagine [extracellular space] + sodium(1+) [cytosol]
   Genes: HGNC:10943

282. L-alanine/L-cysteine Na-dependent exchange (Cys-L in) (CYSALANaEx)
   L-alanine [cytosol] + L-cysteine [extracellular space] + sodium(1+) [extracellular space] -> L-alanine [extracellular space] + L-cysteine [cytosol] + sodium(1+) [cytosol]
   Genes: HGNC:10942 or HGNC:10943

283. L-alanine/L-cysteine Na-dependent exchange (Ala-L in) (ALACYSNaEx)
   L-alanine [extracellular space] + L-cysteine [cytosol] + sodium(1+) [extracellular space] -> L-alanine [cytosol] + L-cysteine [extracellular space] + sodium(1+) [cytosol]
   Genes: HGNC:10942 or HGNC:10943

284. L-alanine/L-glutamine Na-dependent exchange (Gln-L in) (GLNALANaEx)
   L-alanine [cytosol] + L-glutamine [extracellular space] + sodium(1+) [extracellular space] -> L-alanine [extracellular space] + L-glutamine [cytosol] + sodium(1+) [cytosol]
   Genes: HGNC:10943

285. L-alanine/L-glutamine Na-dependent exchange (Ala-L in) (ALAGLNNaEx)
   L-alanine [extracellular space] + L-glutamine [cytosol] + sodium(1+) [extracellular space] -> L-alanine [cytosol] + L-glutamine [extracellular space] + sodium(1+) [cytosol]
   Genes: HGNC:10943

286. L-alanine/L-serine Na-dependent exchange (Ser-L in) (SERALANaEx)
   L-alanine [cytosol] + sodium(1+) [extracellular space] + L-serine [extracellular space] -> L-alanine [extracellular space] + sodium(1+) [cytosol] + L-serine [cytosol]
   Genes: HGNC:10942 or HGNC:10943

287. L-alanine/L-serine Na-dependent exchange (Ala-L in) (ALASERNaEx)
   L-alanine [extracellular space] + sodium(1+) [extracellular space] + L-serine [cytosol] -> L-alanine [cytosol] + sodium(1+) [cytosol] + L-serine [extracellular space]
   Genes: HGNC:10942 or HGNC:10943

288. L-alanine/L-threonine Na-dependent exchange (Thr-L in) (THRALANaEx)
   L-alanine [cytosol] + sodium(1+) [extracellular space] + L-threonine [extracellular space] -> L-alanine [extracellular space] + sodium(1+) [cytosol] + L-threonine [cytosol]
   Genes: HGNC:10942 or HGNC:10943

289. Alanine-Sodium symporter (ALAt4)
   L-alanine [extracellular space] + sodium(1+) [extracellular space] -> L-alanine [cytosol] + sodium(1+) [cytosol]
   Genes: HGNC:11047 or HGNC:11057 or HGNC:11060 or HGNC:11061 or HGNC:13447 or HGNC:13448 or (HGNC:13557 and HGNC:27960) or HGNC:14679 or (HGNC:27960 and HGNC:29437)

290. Amino Acid-Polyamine-Organocation (APC) TCDB:2.A.3.8.1 (r1559)
   L-alanine [extracellular space] + L-serine [cytosol] <-> L-alanine [cytosol] + L-serine [extracellular space]
   Genes: HGNC:11063

291. Amino Acid-Polyamine-Organocation (APC) TCDB:2.A.3.8.1 (r1560)
   L-alanine [extracellular space] + L-methionine [cytosol] <-> L-alanine [cytosol] + L-methionine [extracellular space]
   Genes: HGNC:11063

292. Amino Acid-Polyamine-Organocation (APC) TCDB:2.A.3.8.1 (r1561)
   L-alanine [extracellular space] + L-tryptophan [cytosol] <-> L-alanine [cytosol] + L-tryptophan [extracellular space]
   Genes: HGNC:11063

293. Amino Acid-Polyamine-Organocation (APC) TCDB:2.A.3.8.1 (r1562)
   L-alanine [extracellular space] + L-phenylalanine [cytosol] <-> L-alanine [cytosol] + L-phenylalanine [extracellular space]
   Genes: HGNC:11063

294. Amino Acid-Polyamine-Organocation (APC) TCDB:2.A.3.8.1 (r1563)
   L-alanine [extracellular space] + L-tyrosine [cytosol] <-> L-alanine [cytosol] + L-tyrosine [extracellular space]
   Genes: HGNC:11063

295. Amino Acid-Polyamine-Organocation (APC) TCDB:2.A.3.8.1 (r1564)
   L-alanine [extracellular space] + L-cysteine [cytosol] <-> L-alanine [cytosol] + L-cysteine [extracellular space]
   Genes: HGNC:11063

296. Amino Acid-Polyamine-Organocation (APC) TCDB:2.A.3.8.1 (r1565)
   L-alanine [extracellular space] + L-leucine [cytosol] <-> L-alanine [cytosol] + L-leucine [extracellular space]
   Genes: HGNC:11063

297. Amino Acid-Polyamine-Organocation (APC) TCDB:2.A.3.8.1 (r1566)
   L-alanine [extracellular space] + L-proline [cytosol] <-> L-alanine [cytosol] + L-proline [extracellular space]
   Genes: HGNC:11063

298. Amino Acid-Polyamine-Organocation (APC) TCDB:2.A.3.8.1 (r1567)
   L-alanine [extracellular space] + L-asparagine [cytosol] <-> L-alanine [cytosol] + L-asparagine [extracellular space]
   Genes: HGNC:11063

299. Amino Acid-Polyamine-Organocation (APC) TCDB:2.A.3.8.1 (r1568)
   L-alanine [extracellular space] + L-valine [cytosol] <-> L-alanine [cytosol] + L-valine [extracellular space]
   Genes: HGNC:11063

300. Amino Acid-Polyamine-Organocation (APC) TCDB:2.A.3.8.1 (r1569)
   L-alanine [extracellular space] + L-threonine [cytosol] <-> L-alanine [cytosol] + L-threonine [extracellular space]
   Genes: HGNC:11063

301. Amino Acid-Polyamine-Organocation (APC) TCDB:2.A.3.8.1 (r1570)
   L-alanine [extracellular space] + L-homoserine [cytosol] <-> L-alanine [cytosol] + L-homoserine [extracellular space]
   Genes: HGNC:11063

302. Amino Acid-Polyamine-Organocation (APC) TCDB:2.A.3.8.1 (r1571)
   L-alanine [extracellular space] + L-isoleucine [cytosol] <-> L-alanine [cytosol] + L-isoleucine [extracellular space]
   Genes: HGNC:11063

303. Y+LAT2 Utilized transport (r1672)
   L-alanine [cytosol] + glycine [extracellular space] + sodium(1+) [extracellular space] -> L-alanine [extracellular space] + glycine [cytosol] + sodium(1+) [cytosol]
   Genes: HGNC:11064

304. L-alanine/L-threonine Na-dependent exchange (Ala-L in) (ALATHRNaEx)
   L-alanine [extracellular space] + sodium(1+) [extracellular space] + L-threonine [cytosol] -> L-alanine [cytosol] + sodium(1+) [cytosol] + L-threonine [extracellular space]
   Genes: HGNC:10942 or HGNC:10943

305. Y+LAT2 Utilized transport (r1733)
   L-alanine [cytosol] + L-methionine [extracellular space] + sodium(1+) [extracellular space] -> L-alanine [extracellular space] + L-methionine [cytosol] + sodium(1+) [cytosol]
   Genes: HGNC:11064

306. Y+LAT2 Utilized transport (r1687)
   L-alanine [extracellular space] + glycine [cytosol] + sodium(1+) [extracellular space] -> L-alanine [cytosol] + glycine [extracellular space] + sodium(1+) [cytosol]
   Genes: HGNC:11064

307. Y+LAT2 Utilized transport (r1748)
   L-alanine [cytosol] + sodium(1+) [extracellular space] + L-tryptophan [extracellular space] -> L-alanine [extracellular space] + sodium(1+) [cytosol] + L-tryptophan [cytosol]
   Genes: HGNC:11064

308. Y+LAT2 Utilized transport (r1690)
   L-alanine [extracellular space] + L-methionine [cytosol] + sodium(1+) [extracellular space] -> L-alanine [cytosol] + L-methionine [extracellular space] + sodium(1+) [cytosol]
   Genes: HGNC:11064

309. Y+LAT2 Utilized transport (r1763)
   L-alanine [cytosol] + sodium(1+) [extracellular space] + L-phenylalanine [extracellular space] -> L-alanine [extracellular space] + sodium(1+) [cytosol] + L-phenylalanine [cytosol]
   Genes: HGNC:11064

310. Y+LAT2 Utilized transport (r1691)
   L-alanine [extracellular space] + sodium(1+) [extracellular space] + L-tryptophan [cytosol] -> L-alanine [cytosol] + sodium(1+) [cytosol] + L-tryptophan [extracellular space]
   Genes: HGNC:11064

311. Y+LAT2 Utilized transport (r1778)
   L-alanine [cytosol] + sodium(1+) [extracellular space] + L-tyrosine [extracellular space] -> L-alanine [extracellular space] + sodium(1+) [cytosol] + L-tyrosine [cytosol]
   Genes: HGNC:11064

312. Y+LAT2 Utilized transport (r1692)
   L-alanine [extracellular space] + sodium(1+) [extracellular space] + L-phenylalanine [cytosol] -> L-alanine [cytosol] + sodium(1+) [cytosol] + L-phenylalanine [extracellular space]
   Genes: HGNC:11064

313. Y+LAT2 Utilized transport (r1808)
   L-alanine [cytosol] + L-leucine [extracellular space] + sodium(1+) [extracellular space] -> L-alanine [extracellular space] + L-leucine [cytosol] + sodium(1+) [cytosol]
   Genes: HGNC:11064

314. Y+LAT2 Utilized transport (r1693)
   L-alanine [extracellular space] + sodium(1+) [extracellular space] + L-tyrosine [cytosol] -> L-alanine [cytosol] + sodium(1+) [cytosol] + L-tyrosine [extracellular space]
   Genes: HGNC:11064

315. Y+LAT2 Utilized transport (r1823)
   L-alanine [cytosol] + sodium(1+) [extracellular space] + L-proline [extracellular space] -> L-alanine [extracellular space] + sodium(1+) [cytosol] + L-proline [cytosol]
   Genes: HGNC:11064

316. Y+LAT2 Utilized transport (r1695)
   L-alanine [extracellular space] + L-leucine [cytosol] + sodium(1+) [extracellular space] -> L-alanine [cytosol] + L-leucine [extracellular space] + sodium(1+) [cytosol]
   Genes: HGNC:11064

317. Y+LAT2 Utilized transport (r1853)
   L-alanine [cytosol] + sodium(1+) [extracellular space] + L-valine [extracellular space] -> L-alanine [extracellular space] + sodium(1+) [cytosol] + L-valine [cytosol]
   Genes: HGNC:11064

318. Y+LAT2 Utilized transport (r1696)
   L-alanine [extracellular space] + sodium(1+) [extracellular space] + L-proline [cytosol] -> L-alanine [cytosol] + sodium(1+) [cytosol] + L-proline [extracellular space]
   Genes: HGNC:11064

319. Y+LAT2 Utilized transport (r1883)
   L-alanine [cytosol] + L-homoserine [extracellular space] + sodium(1+) [extracellular space] -> L-alanine [extracellular space] + L-homoserine [cytosol] + sodium(1+) [cytosol]
   Genes: HGNC:11064

320. Y+LAT2 Utilized transport (r1698)
   L-alanine [extracellular space] + sodium(1+) [extracellular space] + L-valine [cytosol] -> L-alanine [cytosol] + sodium(1+) [cytosol] + L-valine [extracellular space]
   Genes: HGNC:11064

321. Y+LAT2 Utilized transport (r1898)
   L-alanine [cytosol] + L-isoleucine [extracellular space] + sodium(1+) [extracellular space] -> L-alanine [extracellular space] + L-isoleucine [cytosol] + sodium(1+) [cytosol]
   Genes: HGNC:11064

322. Y+LAT2 Utilized transport (r1700)
   L-alanine [extracellular space] + L-homoserine [cytosol] + sodium(1+) [extracellular space] -> L-alanine [cytosol] + L-homoserine [extracellular space] + sodium(1+) [cytosol]
   Genes: HGNC:11064

323. Amino Acid-Polyamine-Organocation (APC) TCDB:2.A.3.8.15 (r1993)
   L-alanine [cytosol] + L-lysinium(1+) [extracellular space] -> L-alanine [extracellular space] + L-lysinium(1+) [cytosol]
   Genes: HGNC:11067

324. Y+LAT2 Utilized transport (r1701)
   L-alanine [extracellular space] + L-isoleucine [cytosol] + sodium(1+) [extracellular space] -> L-alanine [cytosol] + L-isoleucine [extracellular space] + sodium(1+) [cytosol]
   Genes: HGNC:11064

325. Amino Acid-Polyamine-Organocation (APC) TCDB:2.A.3.8.15 (r2009)
   L-alanine [cytosol] + L-argininium(1+) [extracellular space] -> L-alanine [extracellular space] + L-argininium(1+) [cytosol]
   Genes: HGNC:11067

326. Y+LAT2 Utilized transport (r1917)
   L-alanine [extracellular space] + L-lysinium(1+) [cytosol] + sodium(1+) [extracellular space] -> L-alanine [cytosol] + L-lysinium(1+) [extracellular space] + sodium(1+) [cytosol]
   Genes: HGNC:11064

327. Amino Acid-Polyamine-Organocation (APC) TCDB:2.A.3.8.15 (r2041)
   L-alanine [cytosol] + L-histidine [extracellular space] -> L-alanine [extracellular space] + L-histidine [cytosol]
   Genes: HGNC:11067

328. Y+LAT2 Utilized transport (r1918)
   L-alanine [extracellular space] + L-argininium(1+) [cytosol] + sodium(1+) [extracellular space] -> L-alanine [cytosol] + L-argininium(1+) [extracellular space] + sodium(1+) [cytosol]
   Genes: HGNC:11064

329. Amino Acid-Polyamine-Organocation (APC) TCDB:2.A.3.8.15 (r2057)
   L-alanine [cytosol] + L-citrulline [extracellular space] -> L-alanine [extracellular space] + L-citrulline [cytosol]
   Genes: HGNC:11067

330. Y+LAT2 Utilized transport (r1919)
   L-alanine [extracellular space] + sodium(1+) [extracellular space] + ornithine [cytosol] -> L-alanine [cytosol] + sodium(1+) [cytosol] + ornithine [extracellular space]
   Genes: HGNC:11064

331. transport of L-Cystine into the cell in exchange for L-Alanine by b0,+AT transporter at the apical surfaces of the membranes of small intestine and renal cells. (CYSTALArBATtc)
   L-cystine [extracellular space] + L-alanine [cytosol] -> L-cystine [cytosol] + L-alanine [extracellular space]
   Genes: HGNC:11025 and HGNC:11067

332. Y+LAT2 Utilized transport (r1920)
   L-alanine [extracellular space] + L-histidine [cytosol] + sodium(1+) [extracellular space] -> L-alanine [cytosol] + L-histidine [extracellular space] + sodium(1+) [cytosol]
   Genes: HGNC:11064

333. transport of L-Ornithine into the cell in exchange for L-Alanine by b0,+AT transporter at the apical surfaces of the membranes of small intestine and renal cells. (ORNALArBATtc)
   L-alanine [cytosol] + ornithine [extracellular space] -> L-alanine [extracellular space] + ornithine [cytosol]
   Genes: HGNC:11025 and HGNC:11067

334. Y+LAT2 Utilized transport (r1921)
   L-alanine [extracellular space] + L-citrulline [cytosol] + sodium(1+) [extracellular space] -> L-alanine [cytosol] + L-citrulline [extracellular space] + sodium(1+) [cytosol]
   Genes: HGNC:11064

335. Amino Acid-Polyamine-Organocation (APC) TCDB:2.A.3.3.2 (r0817)
   L-citrulline [cytosol] <-> L-citrulline [extracellular space]

336. Amino Acid-Polyamine-Organocation (APC) TCDB:2.A.3.8.15 (r0946)
   L-citrulline [cytosol] + ornithine [extracellular space] <-> L-citrulline [extracellular space] + ornithine [cytosol]
   Genes: HGNC:11067

337. Y+LAT2 Utilized transport (r1666)
   L-citrulline [cytosol] + L-lysinium(1+) [extracellular space] <-> L-citrulline [extracellular space] + L-lysinium(1+) [cytosol]
   Genes: HGNC:11064

338. Y+LAT2 Utilized transport (r1669)
   L-argininium(1+) [extracellular space] + L-citrulline [cytosol] <-> L-argininium(1+) [cytosol] + L-citrulline [extracellular space]
   Genes: HGNC:11064

339. Y+LAT2 Utilized transport (r1667)
   L-argininium(1+) [extracellular space] + ornithine [cytosol] <-> L-argininium(1+) [cytosol] + ornithine [extracellular space]
   Genes: HGNC:11064

340. Y+LAT2 Utilized transport (r1668)
   L-argininium(1+) [extracellular space] + L-histidine [cytosol] <-> L-argininium(1+) [cytosol] + L-histidine [extracellular space]
   Genes: HGNC:11064

341. Y+LAT2 Utilized transport (r1913)
   L-argininium(1+) [cytosol] + glycine [extracellular space] + sodium(1+) [extracellular space] -> L-argininium(1+) [extracellular space] + glycine [cytosol] + sodium(1+) [cytosol]
   Genes: HGNC:11064

342. Arginine/Lysine exchanger (Arg in) (ARGLYSex)
   L-argininium(1+) [extracellular space] + L-lysinium(1+) [cytosol] -> L-argininium(1+) [cytosol] + L-lysinium(1+) [extracellular space]
   Genes: HGNC:11026 and HGNC:11064

343. Y+LAT2 Utilized transport (r1923)
   L-argininium(1+) [cytosol] + L-glutamine [extracellular space] + sodium(1+) [extracellular space] -> L-argininium(1+) [extracellular space] + L-glutamine [cytosol] + sodium(1+) [cytosol]
   Genes: HGNC:11064

344. L-arginine transport in via sodium symport (ARGt4)
   L-argininium(1+) [extracellular space] + sodium(1+) [extracellular space] -> L-argininium(1+) [cytosol] + sodium(1+) [cytosol]
   Genes: HGNC:11047

345. Y+LAT2 Utilized transport (r1928)
   L-argininium(1+) [cytosol] + sodium(1+) [extracellular space] + L-serine [extracellular space] -> L-argininium(1+) [extracellular space] + sodium(1+) [cytosol] + L-serine [cytosol]
   Genes: HGNC:11064

346. L-arginine transport via diffusion (extracellular to cytosol) (ARGtiDF)
   L-argininium(1+) [extracellular space] -> L-argininium(1+) [cytosol]
   Genes: HGNC:11057 or HGNC:11060 or HGNC:11061 or HGNC:14679

347. Y+LAT2 Utilized transport (r1933)
   L-argininium(1+) [cytosol] + L-methionine [extracellular space] + sodium(1+) [extracellular space] -> L-argininium(1+) [extracellular space] + L-methionine [cytosol] + sodium(1+) [cytosol]
   Genes: HGNC:11064

348. Amino Acid-Polyamine-Organocation (APC) TCDB:2.A.3.8.15 (r2008)
   L-argininium(1+) [extracellular space] + glycine [cytosol] -> L-argininium(1+) [cytosol] + glycine [extracellular space]
   Genes: HGNC:11067

349. Y+LAT2 Utilized transport (r1938)
   L-argininium(1+) [cytosol] + sodium(1+) [extracellular space] + L-tryptophan [extracellular space] -> L-argininium(1+) [extracellular space] + sodium(1+) [cytosol] + L-tryptophan [cytosol]
   Genes: HGNC:11064

350. Amino Acid-Polyamine-Organocation (APC) TCDB:2.A.3.8.15 (r2010)
   L-argininium(1+) [extracellular space] + L-glutamine [cytosol] -> L-argininium(1+) [cytosol] + L-glutamine [extracellular space]
   Genes: HGNC:11067

351. Y+LAT2 Utilized transport (r1943)
   L-argininium(1+) [cytosol] + sodium(1+) [extracellular space] + L-phenylalanine [extracellular space] -> L-argininium(1+) [extracellular space] + sodium(1+) [cytosol] + L-phenylalanine [cytosol]
   Genes: HGNC:11064

352. Amino Acid-Polyamine-Organocation (APC) TCDB:2.A.3.8.15 (r2011)
   L-argininium(1+) [extracellular space] + L-serine [cytosol] -> L-argininium(1+) [cytosol] + L-serine [extracellular space]
   Genes: HGNC:11067

353. Y+LAT2 Utilized transport (r1948)
   L-argininium(1+) [cytosol] + sodium(1+) [extracellular space] + L-tyrosine [extracellular space] -> L-argininium(1+) [extracellular space] + sodium(1+) [cytosol] + L-tyrosine [cytosol]
   Genes: HGNC:11064

354. Amino Acid-Polyamine-Organocation (APC) TCDB:2.A.3.8.15 (r2012)
   L-argininium(1+) [extracellular space] + L-methionine [cytosol] -> L-argininium(1+) [cytosol] + L-methionine [extracellular space]
   Genes: HGNC:11067

355. Y+LAT2 Utilized transport (r1953)
   L-argininium(1+) [cytosol] + L-cysteine [extracellular space] + sodium(1+) [extracellular space] -> L-argininium(1+) [extracellular space] + L-cysteine [cytosol] + sodium(1+) [cytosol]
   Genes: HGNC:11064

356. Amino Acid-Polyamine-Organocation (APC) TCDB:2.A.3.8.15 (r2013)
   L-argininium(1+) [extracellular space] + L-tryptophan [cytosol] -> L-argininium(1+) [cytosol] + L-tryptophan [extracellular space]
   Genes: HGNC:11067

357. Y+LAT2 Utilized transport (r1958)
   L-argininium(1+) [cytosol] + L-leucine [extracellular space] + sodium(1+) [extracellular space] -> L-argininium(1+) [extracellular space] + L-leucine [cytosol] + sodium(1+) [cytosol]
   Genes: HGNC:11064

358. Amino Acid-Polyamine-Organocation (APC) TCDB:2.A.3.8.15 (r2014)
   L-argininium(1+) [extracellular space] + L-phenylalanine [cytosol] -> L-argininium(1+) [cytosol] + L-phenylalanine [extracellular space]
   Genes: HGNC:11067

359. Y+LAT2 Utilized transport (r1963)
   L-argininium(1+) [cytosol] + sodium(1+) [extracellular space] + L-proline [extracellular space] -> L-argininium(1+) [extracellular space] + sodium(1+) [cytosol] + L-proline [cytosol]
   Genes: HGNC:11064

360. Amino Acid-Polyamine-Organocation (APC) TCDB:2.A.3.8.15 (r2015)
   L-argininium(1+) [extracellular space] + L-tyrosine [cytosol] -> L-argininium(1+) [cytosol] + L-tyrosine [extracellular space]
   Genes: HGNC:11067

361. Y+LAT2 Utilized transport (r1968)
   L-argininium(1+) [cytosol] + L-asparagine [extracellular space] + sodium(1+) [extracellular space] -> L-argininium(1+) [extracellular space] + L-asparagine [cytosol] + sodium(1+) [cytosol]
   Genes: HGNC:11064

362. Amino Acid-Polyamine-Organocation (APC) TCDB:2.A.3.8.15 (r2016)
   L-argininium(1+) [extracellular space] + L-cysteine [cytosol] -> L-argininium(1+) [cytosol] + L-cysteine [extracellular space]
   Genes: HGNC:11067

363. Y+LAT2 Utilized transport (r1973)
   L-argininium(1+) [cytosol] + sodium(1+) [extracellular space] + L-valine [extracellular space] -> L-argininium(1+) [extracellular space] + sodium(1+) [cytosol] + L-valine [cytosol]
   Genes: HGNC:11064

364. Amino Acid-Polyamine-Organocation (APC) TCDB:2.A.3.8.15 (r2017)
   L-argininium(1+) [extracellular space] + L-leucine [cytosol] -> L-argininium(1+) [cytosol] + L-leucine [extracellular space]
   Genes: HGNC:11067

365. Y+LAT2 Utilized transport (r1978)
   L-argininium(1+) [cytosol] + sodium(1+) [extracellular space] + L-threonine [extracellular space] -> L-argininium(1+) [extracellular space] + sodium(1+) [cytosol] + L-threonine [cytosol]
   Genes: HGNC:11064

366. Amino Acid-Polyamine-Organocation (APC) TCDB:2.A.3.8.15 (r2018)
   L-argininium(1+) [extracellular space] + L-proline [cytosol] -> L-argininium(1+) [cytosol] + L-proline [extracellular space]
   Genes: HGNC:11067

367. Y+LAT2 Utilized transport (r1983)
   L-argininium(1+) [cytosol] + L-homoserine [extracellular space] + sodium(1+) [extracellular space] -> L-argininium(1+) [extracellular space] + L-homoserine [cytosol] + sodium(1+) [cytosol]
   Genes: HGNC:11064

368. Amino Acid-Polyamine-Organocation (APC) TCDB:2.A.3.8.15 (r2019)
   L-argininium(1+) [extracellular space] + L-asparagine [cytosol] -> L-argininium(1+) [cytosol] + L-asparagine [extracellular space]
   Genes: HGNC:11067

369. Y+LAT2 Utilized transport (r1988)
   L-argininium(1+) [cytosol] + L-isoleucine [extracellular space] + sodium(1+) [extracellular space] -> L-argininium(1+) [extracellular space] + L-isoleucine [cytosol] + sodium(1+) [cytosol]
   Genes: HGNC:11064

370. Amino Acid-Polyamine-Organocation (APC) TCDB:2.A.3.8.15 (r2020)
   L-argininium(1+) [extracellular space] + L-valine [cytosol] -> L-argininium(1+) [cytosol] + L-valine [extracellular space]
   Genes: HGNC:11067

371. transport of Alanine by y+LAT1 or y+LAT2 with co-transporter of h in small intestine and kidney (ALAyLATthc)
   L-alanine [extracellular space] + L-argininium(1+) [cytosol] + H+ [extracellular space] -> L-alanine [cytosol] + L-argininium(1+) [extracellular space] + H+ [cytosol]
   Genes: (HGNC:11026 and HGNC:11064) or (HGNC:11026 and HGNC:11065)

372. Amino Acid-Polyamine-Organocation (APC) TCDB:2.A.3.8.15 (r2021)
   L-argininium(1+) [extracellular space] + L-threonine [cytosol] -> L-argininium(1+) [cytosol] + L-threonine [extracellular space]
   Genes: HGNC:11067

373. transport of Glutamine by y+LAT1 or y+LAT2 with co-transporter of h in small intestine and kidney (GLNyLATthc)
   L-argininium(1+) [cytosol] + L-glutamine [extracellular space] + H+ [extracellular space] -> L-argininium(1+) [extracellular space] + L-glutamine [cytosol] + H+ [cytosol]
   Genes: (HGNC:11026 and HGNC:11064) or (HGNC:11026 and HGNC:11065)

374. Amino Acid-Polyamine-Organocation (APC) TCDB:2.A.3.8.15 (r2022)
   L-argininium(1+) [extracellular space] + L-homoserine [cytosol] -> L-argininium(1+) [cytosol] + L-homoserine [extracellular space]
   Genes: HGNC:11067

375. Transport of L-Histidine by y+LAT1 or y+LAT2 transporters in small intestine and kidney (HISyLATtc)
   L-argininium(1+) [cytosol] + L-histidine [extracellular space] + sodium(1+) [extracellular space] -> L-argininium(1+) [extracellular space] + L-histidine [cytosol] + sodium(1+) [cytosol]
   Genes: (HGNC:11026 and HGNC:11064) or (HGNC:11026 and HGNC:11065)

376. Amino Acid-Polyamine-Organocation (APC) TCDB:2.A.3.8.15 (r2023)
   L-argininium(1+) [extracellular space] + L-isoleucine [cytosol] -> L-argininium(1+) [cytosol] + L-isoleucine [extracellular space]
   Genes: HGNC:11067

377. Transport of Histidine by y+LAT1 or y+LAT2 with co-transporter of h in small intestine and kidney (HISyLATthc)
   L-argininium(1+) [cytosol] + H+ [extracellular space] + L-histidine [extracellular space] -> L-argininium(1+) [extracellular space] + H+ [cytosol] + L-histidine [cytosol]
   Genes: (HGNC:11026 and HGNC:11064) or (HGNC:11026 and HGNC:11065)

378. transport of L-Arginine into the intestinal cells by ATB0 transporter (ARGATB0tc)
   L-argininium(1+) [extracellular space] + chloride [extracellular space] + 2 sodium(1+) [extracellular space] -> L-argininium(1+) [cytosol] + chloride [cytosol] + 2 sodium(1+) [cytosol]
   Genes: HGNC:11047

379. transport of Leucine by y+LAT1 or y+LAT2 with co-transporter of h in small intestine and kidney (LEUyLAThtc)
   L-argininium(1+) [cytosol] + H+ [extracellular space] + L-leucine [extracellular space] -> L-argininium(1+) [extracellular space] + H+ [cytosol] + L-leucine [cytosol]
   Genes: (HGNC:11026 and HGNC:11064) or (HGNC:11026 and HGNC:11065)

380. hydrolysis of Leucylleucine in the small intestine for cellular uptake (LEULEULAPc), EC 3.4.13
   H2O + Leucylleucine <-> 2 L-leucine  (cytosol)
   Genes: HGNC:18449

381. L-leucine transport via diffusion (extracellular to cytosol) (LEUtec)
   L-leucine [extracellular space] <-> L-leucine [cytosol]
   Genes: HGNC:23087 or HGNC:9225

382. Methionine/Leucine exchange (Met in) (METLEUex)
   L-leucine [cytosol] + L-methionine [extracellular space] -> L-leucine [extracellular space] + L-methionine [cytosol]
   Genes: HGNC:11026 and HGNC:11063

383. Amino Acid-Polyamine-Organocation (APC) TCDB:2.A.3.8.1 (r1551)
   glycine [extracellular space] + L-leucine [cytosol] <-> glycine [cytosol] + L-leucine [extracellular space]
   Genes: HGNC:11063

384. L-cysteine/glycine reversible exchanger (CYSGLYexR)
   L-cysteine [cytosol] + glycine [extracellular space] <-> L-cysteine [extracellular space] + glycine [cytosol]
   Genes: (HGNC:11026 and HGNC:11058) or (HGNC:11026 and HGNC:11066)

385. L-cysteine/L-asparagine Na-dependent exchange (Cys-L in) (CYSASNNaEx)
   L-asparagine [cytosol] + L-cysteine [extracellular space] + sodium(1+) [extracellular space] -> L-asparagine [extracellular space] + L-cysteine [cytosol] + sodium(1+) [cytosol]
   Genes: HGNC:10943

386. L-cysteine/L-asparagine Na-dependent exchange (Asn-L in) (ASNCYSNaEx)
   L-asparagine [extracellular space] + L-cysteine [cytosol] + sodium(1+) [extracellular space] -> L-asparagine [cytosol] + L-cysteine [extracellular space] + sodium(1+) [cytosol]
   Genes: HGNC:10943

387. Asparagine transport (Na, H coupled) (ASNtN1)
   L-asparagine [extracellular space] + H+ [cytosol] + 2 sodium(1+) [extracellular space] <-> L-asparagine [cytosol] + H+ [extracellular space] + 2 sodium(1+) [cytosol]
   Genes: HGNC:18044 or HGNC:18070

388. L-glutamine/L-asparagine Na-dependent exchange (Gln-L in) (GLNASNNaEx)
   L-asparagine [cytosol] + L-glutamine [extracellular space] + sodium(1+) [extracellular space] -> L-asparagine [extracellular space] + L-glutamine [cytosol] + sodium(1+) [cytosol]
   Genes: HGNC:10943

389. L-glutamine/L-asparagine Na-dependent exchange (Asn-L in) (ASNGLNNaEx)
   L-asparagine [extracellular space] + L-glutamine [cytosol] + sodium(1+) [extracellular space] -> L-asparagine [cytosol] + L-glutamine [extracellular space] + sodium(1+) [cytosol]
   Genes: HGNC:10943

390. L-serine/L-asparagine Na-dependent exchange (Ser-L in) (SERASNNaEx)
   L-asparagine [cytosol] + sodium(1+) [extracellular space] + L-serine [extracellular space] -> L-asparagine [extracellular space] + sodium(1+) [cytosol] + L-serine [cytosol]
   Genes: HGNC:10943

391. L-serine/L-asparagine Na-dependent exchange (Asn-L in) (ASNSERNaEx)
   L-asparagine [extracellular space] + sodium(1+) [extracellular space] + L-serine [cytosol] -> L-asparagine [cytosol] + sodium(1+) [cytosol] + L-serine [extracellular space]
   Genes: HGNC:10943

392. L-threonine/L-asparagine Na-dependent exchange (Thr-L in) (THRASNNaEx)
   L-asparagine [cytosol] + sodium(1+) [extracellular space] + L-threonine [extracellular space] -> L-asparagine [extracellular space] + sodium(1+) [cytosol] + L-threonine [cytosol]
   Genes: HGNC:10943

393. L-asparagine transport in via sodium symport (ASNt4)
   L-asparagine [extracellular space] + sodium(1+) [extracellular space] -> L-asparagine [cytosol] + sodium(1+) [cytosol]
   Genes: HGNC:11047 or HGNC:13447 or HGNC:13448 or (HGNC:13557 and HGNC:27960) or HGNC:14679 or (HGNC:27960 and HGNC:29437)

394. Amino Acid-Polyamine-Organocation (APC) TCDB:2.A.3.8.1 (r1553)
   L-asparagine [cytosol] + glycine [extracellular space] <-> L-asparagine [extracellular space] + glycine [cytosol]
   Genes: HGNC:11063

395. L-threonine/L-asparagine Na-dependent exchange (Asn-L in) (ASNTHRNaEx)
   L-asparagine [extracellular space] + sodium(1+) [extracellular space] + L-threonine [cytosol] -> L-asparagine [cytosol] + sodium(1+) [cytosol] + L-threonine [extracellular space]
   Genes: HGNC:10943

396. Amino Acid-Polyamine-Organocation (APC) TCDB:2.A.3.8.1 (r1580)
   L-asparagine [cytosol] + L-glutamine [extracellular space] <-> L-asparagine [extracellular space] + L-glutamine [cytosol]
   Genes: HGNC:11063

397. Amino Acid-Polyamine-Organocation (APC) TCDB:2.A.3.8.1 (r1592)
   L-asparagine [cytosol] + L-serine [extracellular space] <-> L-asparagine [extracellular space] + L-serine [cytosol]
   Genes: HGNC:11063

398. Amino Acid-Polyamine-Organocation (APC) TCDB:2.A.3.8.1 (r1603)
   L-asparagine [cytosol] + L-methionine [extracellular space] <-> L-asparagine [extracellular space] + L-methionine [cytosol]
   Genes: HGNC:11063

399. Amino Acid-Polyamine-Organocation (APC) TCDB:2.A.3.8.1 (r1613)
   L-asparagine [cytosol] + L-tryptophan [extracellular space] <-> L-asparagine [extracellular space] + L-tryptophan [cytosol]
   Genes: HGNC:11063 and HGNC:11026

400. Amino Acid-Polyamine-Organocation (APC) TCDB:2.A.3.8.1 (r1630)
   L-asparagine [cytosol] + L-tyrosine [extracellular space] <-> L-asparagine [extracellular space] + L-tyrosine [cytosol]
   Genes: HGNC:11063

401. Amino Acid-Polyamine-Organocation (APC) TCDB:2.A.3.8.1 (r1637)
   L-asparagine [cytosol] + L-cysteine [extracellular space] <-> L-asparagine [extracellular space] + L-cysteine [cytosol]
   Genes: HGNC:11063

402. Amino Acid-Polyamine-Organocation (APC) TCDB:2.A.3.8.1 (r1643)
   L-asparagine [cytosol] + L-leucine [extracellular space] <-> L-asparagine [extracellular space] + L-leucine [cytosol]
   Genes: HGNC:11063

403. Amino Acid-Polyamine-Organocation (APC) TCDB:2.A.3.8.1 (r1648)
   L-asparagine [cytosol] + L-proline [extracellular space] <-> L-asparagine [extracellular space] + L-proline [cytosol]
   Genes: HGNC:11063

404. Amino Acid-Polyamine-Organocation (APC) TCDB:2.A.3.8.1 (r1653)
   L-asparagine [extracellular space] + L-valine [cytosol] <-> L-asparagine [cytosol] + L-valine [extracellular space]
   Genes: HGNC:11063

405. Amino Acid-Polyamine-Organocation (APC) TCDB:2.A.3.8.1 (r1654)
   L-asparagine [extracellular space] + L-threonine [cytosol] <-> L-asparagine [cytosol] + L-threonine [extracellular space]
   Genes: HGNC:11063

406. Amino Acid-Polyamine-Organocation (APC) TCDB:2.A.3.8.1 (r1655)
   L-asparagine [extracellular space] + L-homoserine [cytosol] <-> L-asparagine [cytosol] + L-homoserine [extracellular space]
   Genes: HGNC:11063

407. Amino Acid-Polyamine-Organocation (APC) TCDB:2.A.3.8.1 (r1656)
   L-asparagine [extracellular space] + L-isoleucine [cytosol] <-> L-asparagine [cytosol] + L-isoleucine [extracellular space]
   Genes: HGNC:11063

408. Y+LAT2 Utilized transport (r1682)
   L-asparagine [cytosol] + glycine [extracellular space] + sodium(1+) [extracellular space] -> L-asparagine [extracellular space] + glycine [cytosol] + sodium(1+) [cytosol]
   Genes: HGNC:11064

409. Y+LAT2 Utilized transport (r1837)
   L-asparagine [extracellular space] + glycine [cytosol] + sodium(1+) [extracellular space] -> L-asparagine [cytosol] + glycine [extracellular space] + sodium(1+) [cytosol]
   Genes: HGNC:11064

410. Y+LAT2 Utilized transport (r1742)
   L-asparagine [cytosol] + L-methionine [extracellular space] + sodium(1+) [extracellular space] -> L-asparagine [extracellular space] + L-methionine [cytosol] + sodium(1+) [cytosol]
   Genes: HGNC:11064